Reactions with no subsystem in Mycoplasmoides pneumoniae M29
Subsystem of 1441379.3 (emmamglass/Bacterial_Pathogens_GENRE_Database), a genome-scale metabolic model of Mycoplasmoides pneumoniae M29. It holds 109 reactions and 35 genes.
Identifiers like mpn:MPN005 are KEGG genes, often of other species, which seem to stand in for this genome's matching genes.

reaction | equation | compartment | EC | gene rule | PMID
rxn31730_c: L-serine:tRNASec ligase (AMP-forming) | L-Serine + tRNA(Sec) + ATP <-> L-Seryl-tRNA(Sec) + 2 ADP + PPi + AMP | cytosol | 6.1.1.11 | mpn:MPN005 | -
rxn15043_c: (Deoxyribonucleotide)n:5'-phospho-(deoxyribonucleotide)m ligase (AMP-forming, NMN-forming) | DNA 5'-phosphate + NAD <-> DNA + AMP + Nicotinamide ribonucleotide | cytosol | 6.5.1.2 | mpn:MPN357 | -
rxn32810_c: 3'(2'),5'-BISPHOSPHATE-NUCLEOTIDASE-RXN | H2O + Adenosine 3-5-bisphosphate -> Phosphate + AMP | cytosol | 3.1.3.7 | dat:HRM2_10850 or mpn:MPN140 or mpn:MPN549 | -
rxn06429_c: NADH:(quinone-acceptor) oxidoreductase | Vitamin K + NADH + H+ <-> Reduced Vitamin K + NAD | cytosol | 1.6.5.2 | smd:Smed_3499 | -
rxn03264_c: Atp:L-Selenomethione S-Adenosyltransferase | H2O + ATP + Selenomethionine <-> Se-Adenosylselenomethionine + Phosphate + PPi + H+ | cytosol | 2.5.1.6 | mpn:MPN060 | -
rxn32605_c: dTDPglucose 4-epimerase | dTDPglucose <-> dTDP-galactose | cytosol | 5.1.3.2 | mpn:MPN257 | -
rxn14132_c: [enzyme]-S-sulfanylcysteine:tRNA-uridine sulfurtransferase(ATP-hydrolysing) | tRNA uridine + C15812 + ATP <-> C15811 + tRNA containing s2U + PPi + AMP | cytosol | 2.8.1.4 | mpn:MPN422 | -
rxn14208_c: tRNA uridine 5-carboxymethylaminomethyl modification | 5-Formyltetrahydrofolate + AH2 + tRNA containing s2U + Glycine <-> A + tRNA containing cnm5s2U + H2O + Tetrahydrofolate | cytosol | - | mpn:MPN557 or txy:Thexy_2410 or bag:Bcoa_1288 or fbu:UJ101_02166 or mpn:MPN008 | -
rxn31447_c: R04242_c | 3 THF-L-glutamate + 2 H+ <-> Poly-L-glutamate + 3 Tetrahydrofolate | cytosol | - | - | -
rxn11986_c: Hydrogen-selenide:(acceptor) oxidoreductase | 3 H2O + Selenide + 3 A <-> 2 H+ + Selenite + 3 AH2 | cytosol | 1.8.99.1 | - | -
rxn06418_c: Hydrogen selenide:NADP+ oxidoreductase | 3 H2O + 3 NADPH + Selenide <-> 3 NADP + 10 H+ + Selenite | cytosol | 1.8.1.2 | - | -
rxn06741_c: Udp-N-Acetyl-D-Galactosamine:D-Glucuronyl-N-Acetyl-1,3-Beta-D-Galactosaminylproteoglycan Beta-1,4-N-Acetylgalactosaminyltransferase | D-Glucuronyl-N-acetyl-1,3-beta-D-galactosaminylproteoglycan + UDP-N-acetyl-D-galactosamine <-> N-Acetyl-beta-D-galactosaminyl-1,4-beta-D-glucuronyl-N-acetyl-1,3- beta-D-galactosaminylproteoglycan + UDP | cytosol | 2.4.1.175 | pmu:PM0775 | -
rxn07241_c: Alpha-D-Glucuronate:N-Acetyl-Beta-D-Galactosaminyl-(1->4)-Beta-D-Glucuronosyl-Proteoglycan 3-Beta-Glucuronosyltransferase | N-Acetyl-beta-D-galactosaminyl-(1->4)-beta-D- glucuronosylproteoglycan + UDPglucuronate <-> beta-D-Glucuronosyl-(1->3)-N-acetyl-beta-D-galactosaminyl-(1->4)- beta-D-glucuronosylproteoglycan + UDP | cytosol | 2.4.1.226 | pmu:PM0775 | -
rxn21936_c: Os03g0599800 protein | UDP-L-arabinofuranose <-> UDP-L-arabinose | cytosol | 5.4.99.30 | mpb:C985_0277 | -
rxn34789_c: glutathione-disulfide reductase | NADH + H+ + Oxidized glutathione <-> NAD + 2 GSH | cytosol | 1.8.1.7 | cat:CA2559_02575 | -
rxn47850_c | H+ + Cl- + Oxidized glutathione + Quinol <-> 2 GSH | cytosol | - | - | -
rxn01684_c: Purine-Nucleoside:Phosphate Ribosyltransferase | Purine + Ribose 1-phosphate -> Nebularine + Phosphate | cytosol | 2.4.2.1 | mpn:MPN062 | -
rxn03372_c: ATP:adenylylsulfate 3'-phosphotransferase | Adenylylselenate + ATP <-> 3'-Phosphoadenylylselenate + ADP + H+ | cytosol | 2.7.1.25 | bsym:CIT39_26695 or ppse:BN5_3491 or noa:BKM31_10935 or alus:STSP2_01044 | -
rxn06522_c: Monocarboxylic acid amide amidohydrolase | Monocarboxylic acid amide + H2O <-> NH3 + Carboxylic acid | cytosol | 3.5.1.4 | lagg:B0E33_10030 | -
rxn16439_c: L-lysine:[tRNA(Ile2)]-cytidine34 ligase (AMP-forming) | [tRNA(Ile2)]-cytidine34 + ATP + L-Lysine <-> [tRNA(Ile2)]-lysidine34 + H2O + PPi + AMP | cytosol | 6.3.4.19 | mpn:MPN222 | -
rxn31708_c: CTP: 2-C-Methyl-D-erythritol 4-phosphate cytidylyltransferase | 4--cytidine5-diphospho-2-C-methyl-D-erythritol + PPi -> 2-C-methyl-D-erythritol4-phosphate + ADP + CTP | cytosol | 2.7.7.60 | pru:PRU_2537 | -
rna_rxn: RNA transcription | 0.5 CTP + 0.5 UTP + 2 ATP + 0.5 GTP + H2O -> RNA transcription + 2 ADP + 2 Phosphate + PPi | cytosol | - | - | -
biomass_GmNeg: Biomass Reaction | 0.4 Protein biosynthesis + 0.15 RNA transcription + 0.05 DNA replication + 0.05 Lipid + 0.2 Cofactor Pool + 20 H2O + 20 ATP -> Biomass + 20 ADP + 20 Phosphate | cytosol | - | - | -
rxn38078_c: Dihydrolipoamide Dehydrogenase | NAD + Dihydrolipoamide <-> NADH + H+ + Lipoamide | cytosol | 1.8.1.4 | mpn:MPN390 | -
rxn38276_c: PYRUVATEDECARB-RXN | Lipoamide + Pyruvate + H+ -> CO2 + S-Acetyldihydrolipoamide | cytosol | 1.2.4.1 | mpn:MPN393 or mpn:MPN392 | -
rxn01577_c: Valine:(S)-3-methyl-2-oxopentanoate aminotransferase | 3MOP + L-Valine <-> 3-Methyl-2-oxobutanoate + L-Isoleucine | cytosol | 2.6.1.32 | - | -
rxn31601_c: Protein Synthesis C | 1.527 L-Glutamate + 0.044 Glycine + 1.153 L-Alanine + 5.7e-05 L-Lysine + 0.414 L-Aspartate + 0.096 L-Arginine + 0.612 L-Serine + 0.123 L-Methionine + 0.004 L-Tryptophan + 0.313 L-Phenylalanine + 0.244 L-Tyrosine + 1.509 L-Leucine + 0.091 L-Histidine + 0.762 L-Proline + 0.249 L-Valine + 0.175 L-Threonine + 0.464 L-Isoleucine + 0.031 L-Cystine <-> Protein | cytosol | - | - | -
rxn12192_c: protein synthesis reaction | 4.2 ATP + 0.05 L-Lysyl-tRNA + 0.13 L-Alanyl-tRNA + 0.07 L-Leucyl-tRNA + 0.03 L-Arginyl-tRNA + 0.04 Gln-tRNA(Gln) + 0.2 Glycyl-tRNA(Gly) + 0.02 L-Methionyl-tRNA + 0.04 L-Seryl-tRNA(Ser) + 0.08 L-Valyl-tRNA(Val) + 0.04 L-Prolyl-tRNA(Pro) + 0.02 L-Tyrosyl-tRNA(Tyr) + 0.04 L-Aspartyl-tRNA(Asp) + 0.04 L-Glutamyl-tRNA-Glu + 0.01 L-Histidyl-tRNA(His) + 0.05 L-Threonyl-tRNA(Thr) + 0.02 L-Cysteinyl-tRNA(Cys) + 0.05 L-Isoleucyl-tRNA(Ile) + 0.04 Asn-tRNA(Asn) + 0.02 L-Phenylalanyl-tRNA(Phe) + 0.01 L-Tryptophanyl-tRNA(Trp) <-> 0.0988 Protein + 4.2 ADP + 4.2 Phosphate + 0.02 tRNA(Tyr) + 0.13 tRNA(Ala) + 0.03 tRNA(Arg) + 0.04 tRNA(Asn) + 0.04 tRNA(Asp) + 0.02 tRNA(Cys) + 0.04 tRNA(Gln) + 0.04 tRNA-Glu + 0.2 tRNA(Gly) + 0.01 tRNA(His) + 0.05 tRNA(Ile) + 0.07 tRNA(Leu) + 0.05 tRNA(Lys) + 0.02 tRNA(Met) + 0.02 tRNA(Phe) + 0.04 tRNA(Pro) + 0.04 tRNA(Ser) + 0.05 tRNA(Thr) + 0.01 tRNA(Trp) + 0.08 tRNA(Val) | cytosol | - | - | -
rxn27511_c: alpha-1,4-glucan-protein synthase (UDP-forming) | UDP-GLUCOSE + Protein <-> Cpd-8540 + UDP | cytosol | 2.4.1.112 | - | -
rxn27512_c: alpha-1,4-glucan-protein synthase (UDP-forming) | General-Protein-Substrates + UDP-GLUCOSE <-> UDP + Cpd-8540 | cytosol | 2.4.1.112 | - | -
rxn05787_c: rxn05787 | Protein <-> L-Glutamyl-tRNA-Glu | cytosol | - | - | -
rxn13032_c: Glutamyl-tRNA synthetase, mitochondrial | ATP + L-Glutamate <-> PPi + AMP + L-Glutamyl-tRNA-Glu | cytosol | - | - | -
rxn31475_c: L Glutamate Trna Glu Ligase Amp Forming | 33 ATP + 26 L-Glutamate + 12 tRNA-Glu <-> 22 PPi + 43 AMP + 39 H+ + 6 L-Glutamyl-tRNA-Glu | cytosol | - | - | -
rxn05296_c: Protein synthesis (B. subtilis) | 0.4928 L-Glutamate + 0.7723 Glycine + 0.5051 L-Alanine + 0.6114 L-Lysine + 0.2801 L-Aspartate + 0.3653 L-Arginine + 0.4928 L-Glutamine + 0.4091 L-Serine + 0.2145 L-Methionine + 0.1028 L-Tryptophan + 0.3329 L-Phenylalanine + 0.2097 L-Tyrosine + 0.1073 L-Cysteine + 0.6555 L-Leucine + 0.1546 L-Histidine + 0.3041 L-Proline + 0.2801 L-Asparagine + 0.5807 L-Valine + 0.3526 L-Threonine + 0.5107 L-Isoleucine <-> Protein | cytosol | - | - | -
protein_rxn: Protein biosynthesis | 0.5 L-Alanine + 0.25 L-Arginine + 0.5 L-Asparagine + 0.5 L-Aspartate + 0.05 L-Cysteine + 0.25 L-Glutamine + 0.5 L-Glutamate + 0.5 Glycine + 0.05 L-Histidine + 0.5 L-Isoleucine + 0.5 L-Leucine + 0.5 L-Lysine + 0.25 L-Methionine + 0.5 L-Phenylalanine + 0.25 L-Proline + 0.5 L-Serine + 0.5 L-Threonine + 0.05 L-Tryptophan + 0.25 L-Tyrosine + 0.5 L-Valine + H2O + 20 ATP -> Protein biosynthesis + 20 ADP + 20 Phosphate | cytosol | - | - | -
rxn41598_c | N2 + 12 Reduced-ferredoxins + 40 H2O + 40 ATP <-> 3 H2 + 12 Oxidized-ferredoxins + 40 ADP + 40 Phosphate + 2 NH3 + 26 H+ | cytosol | 1.18.6.2 | - | -
rxn11303_c: rxn11303 | 6 Malonyl-acyl-carrierprotein- + 12 NADPH + 12 H+ + Acyl-[acyl-carrier protein] <-> Myristoyl-ACP + 6 H2O + 12 NADP + 6 CO2 + 6 ACP | cytosol | - | - | -
rxn09432_c: fatty-acyl-ACP synthase (n-C16:0ACP), mitochondrial | 2 NADPH + H+ + Myristoyl-ACP + Malonyl-acyl-carrierprotein- <-> Palmitoyl-ACP + H2O + 2 NADP + CO2 + ACP | cytosol | - | - | -
rxn14401_c: acyl-ACP:sn-glycerol-3-phosphate 1-O-acyltransferase | Acyl-[acyl-carrier protein] + Glycerol-3-phosphate <-> 1-Acyl-sn-glycerol 3-phosphate + ACP | cytosol | 2.3.1.15 | mpn:MPN350 or mpm:MPNA5460 | -
rxn14402_c: acyl-ACP:1-acyl-sn-glycerol-3-phosphate 2-O-acyltransferase | 1-Acyl-sn-glycerol 3-phosphate + Acyl-[acyl-carrier protein] <-> 1,2-diacyl-sn-glycerol 3-phosphate + ACP | cytosol | 2.3.1.51 | mpn:MPN299 | -
rxn07123_c: glycoprotein-phosphatidylinositol phosphatidohydrolase | H2O <-> 1,2-diacyl-sn-glycerol 3-phosphate | cytosol | 3.1.4.50 | - | -
rxn47701_c | ATP + L-Glutamate + ACP <-> PPi + AMP | cytosol | - | - | -
rxn45209_c | ATP + ocdca + ACP <-> PPi + AMP | cytosol | - | - | -
rxn42635_c | Decanoate + ATP + ACP <-> PPi + AMP | cytosol | - | - | -
rxn09454_c: fatty-acyl-ACP hydrolase | Octadecynoyl-ACP + H2O <-> ACP + octadecynoate | cytosol | 3.1.2.14 | - | -
rxn09425_c: fatty-acyl-ACP synthase (n-C18:2ACP), mitochondrial | 4 NADPH + 2 O2 + 4 H+ + Malonyl-acyl-carrierprotein- + Palmitoyl-ACP <-> Octadecynoyl-ACP + 5 H2O + 4 NADP + CO2 + ACP | cytosol | - | - | -
rxn08547_c: glycerol-3-phosphate acyltransferase (C14:0) | Glycerol-3-phosphate + Myristoyl-ACP <-> ACP + 1-tetradecanoyl-sn-glycerol 3-phosphate | cytosol | 2.3.1.15 | - | -
rxn09145_c: Phospholipase A2 (phosphatidate, n-C14:0) (periplasm) | H2O + 1,2-ditetradecanoyl-sn-glycerol 3-phosphate <-> 1-tetradecanoyl-sn-glycerol 3-phosphate + 2 H+ + Myristic acid | cytosol | 3.1.1.4 | - | -
rxn39075_c: Episterol Ester Hydrolase, Yeast-Specific (Extracellular) | 0.01 episterol ester, yeast-specific + H2O <-> 0.02 Palmitate + 0.03 ocdca + 0.01 Episterol + 0.655 hexadecenoate + 0.01 hexacosanoate + 0.27 octadecenoate + H+ + 0.015 Myristic acid | cytosol | - | - | -
rxn08820_c: Lysophospholipase L2 (2-acylglycerophosphotidate, n-C16:0) | 2-hexadecanoyl-sn-glycerol 3-phosphate + H2O <-> 2 H+ + Glycerol-3-phosphate + Palmitate | cytosol | 3.1.1.5 | - | -
rxn09111_c: Phosphatidylglycerol synthase (n-C16:0) | CDP-1,2-dihexadecanoylglycerol + Glycerol-3-phosphate <-> Phosphatidylglycerophosphate dihexadecanoyl + CMP | cytosol | 2.7.8.5 | - | -
lipid_rxn: Lipid composition | 0.005 Diglucosyl-1,2 dipalmitoylglycerol + 0.005 Phosphatidylglycerophosphate ditetradecanoyl + 0.005 Phosphatidylglycerophosphate dihexadecanoyl + 0.005 Phosphatidylglycerol dioctadecanoyl + 0.005 Diglucosyl-1,2 dimyristoylglycerol + 0.005 Monoglucosyl-1,2 dipalmitoylglycerol + 0.005 Monoglucosyl-1,2 dimyristoylglycerol -> Lipid | cytosol | - | - | -
rxn09109_c: Phosphatidylglycerol synthase (n-C14:0) | Glycerol-3-phosphate + CDP-1,2-ditetradecanoylglycerol <-> Phosphatidylglycerophosphate ditetradecanoyl + CMP | cytosol | 2.7.8.5 | - | -
rxn08797_c: Lysophospholipase L1 (2-acylglycerophosphotidate, n-C14:0) (periplasm) | H2O + 1-tetradecanoyl-sn-glycerol 3-phosphate <-> H+ + Glycerol-3-phosphate + Myristic acid | cytosol | 3.1.1.5 | - | -
rxn30421_c: Phospholipase B (Phosphatidylcholine), Yeast-Specific (Extracellular) | 0.005 Lecithin + H2O <-> 0.09 octadecynoate + H+ + 0.27 Palmitate + 0.5 Glycerophosphocholine + 0.05 ocdca + 0.02 Decanoate + 0.06 ddca + 0.1 Myristic acid + 0.17 hexadecenoate + 0.24 octadecenoate | cytosol | - | - | -
rxn09126_c: Phospholipase A1 (phosphatidate, n-C16:0) (periplasm) | H2O + 1,2-dihexadecanoyl-sn-glycerol 3-phosphate <-> H+ + Palmitate + 2-hexadecanoyl-sn-glycerol 3-phosphate | cytosol | 3.1.1.32 | - | -
rxn09163_c: Phospholipase A2 (phosphatidylglycerol, n-C18:0) (periplasm) | Phosphatidylglycerol dioctadecanoyl + H2O <-> 1-Acyl-sn-glycero-3-phosphoglycerol octadecanoyl + H+ + ocdca | cytosol | 3.1.1.4 | - | -
rxn08815_c: Lysophospholipase L1 (2-acylglycerophosphoglycerol, n-C18:0) (periplasm) | 1-Acyl-sn-glycero-3-phosphoglycerol octadecanoyl + H2O <-> Glycerophosphoglycerol + H+ + ocdca | cytosol | 3.1.1.5 | - | -
rxn11308_c: rxn11308 | ATP + 9 NAD + 9 CoA + 9 FAD + ocdca -> 9 NADH + PPi + AMP + 9 Acetyl-CoA + 9 H+ + 9 FADH2 | cytosol | - | - | -
rxn19260_c: Carnitine O-Acetyltransferase | Acetyl-CoA + Carnitine <-> O-Acetylcarnitine + CoA | cytosol | 2.3.1.7 | mpn:MPN114 | -
rxn10105_c: Fatty acid oxidation (tetradecanoate) | 6 NADH + PPi + AMP + 7 Acetyl-CoA + 7 H+ + 6 FADH2 -> Myristic acid + 6 H2O + ATP + 6 NAD + 7 CoA + 6 FAD | cytosol | - | - | -
rxn10665_c: fatty acid synthase (n-C16:1) | 3 NADPH + O2 + 4 H+ + Malonyl-CoA + Myristic acid <-> 3 H2O + 3 NADP + CoA + CO2 + hexadecenoate | cytosol | - | - | -
rxn10036_c: b-ketoacyl synthetase (n-C16:1) | 13 NADPH + Acetyl-CoA + 19 H+ + 7 Malonyl-CoA <-> 6 H2O + 13 NADP + 8 CoA + 7 CO2 + hexadecenoate | cytosol | - | - | -
cofactor_rxn: Cofactor Pool | 0.005 BIOT + 0.005 PAN + 0.005 Pyridoxol + 0.005 ABEE + 0.005 Mn2+ + 0.005 Mg + 0.005 Na+ + 0.005 Ca2+ + 0.005 K+ + 0.005 Cl- + 0.005 Folate + 0.005 Nicotinamide + 0.005 Riboflavin + 0.005 Thiamin + 0.005 Co2+ + 0.005 Fe2+ + 0.005 Acetyl-CoA + 0.0005 CoA + 0.0005 FAD + 0.005 NAD + 0.005 NADH + 0.005 NADP + 0.005 NADPH + 0.005 ATP + 0.005 ADP + 0.5 Phosphate + 0.005 PPi + 0.005 GTP + 0.005 GDP -> Cofactor Pool | cytosol | - | - | -
rxn10030_c: b-ketoacyl synthetase (n-C18:1) | 15 NADPH + Acetyl-CoA + 22 H+ + 8 Malonyl-CoA <-> 7 H2O + 15 NADP + 9 CoA + 8 CO2 + octadecenoate | cytosol | - | - | -
rxn09437_c: fatty acid synthase (n-C14:0) | ddca + 2 NADPH + 3 H+ + Malonyl-CoA -> H2O + 2 NADP + CoA + CO2 + Myristic acid | cytosol | - | - | -
rxn10281_c: myristoyl-UDP-glucosyltransferase (monoglucosyl) | 1,2-Diacyl-sn-glycerol ditetradecanoyl + UDP-glucose <-> Monoglucosyl-1,2 dimyristoylglycerol + UDP | cytosol | - | - | -
rxn10272_c: myristoyl-UDP-glucosyltransferase (diglucosyl) | UDP-glucose + Monoglucosyl-1,2 dimyristoylglycerol <-> Diglucosyl-1,2 dimyristoylglycerol + UDP | cytosol | - | - | -
rxn26045_c: RXN0-3261 | General-Protein-Substrates <-> Peptides + L-Arginine | cytosol | 3.4.11.- | - | -
rxn40643_c | 4 O2 + 3 Reduced-flavodoxins + 2 L-Arginine + 4 H+ <-> 3 Oxidized-flavodoxins + 4 H2O + 2 Citrulline + 2 NO | cytosol | 1.14.14.47 | - | -
rxn18158_c: Flavastacin | H2O + General-Protein-Substrates <-> 2 Peptides | cytosol | 3.4.24.-, 3.4.24.76 | - | -
rxn11204_c: Aminotransferase | L-Tryptophan + 4-methylthio 2-oxobutyrate -> L-Methionine + p-hydroxyphenylpyruvate | cytosol | - | - | -
rxn30247_c: aminopeptidase (met-ala) | L-met-L-ala + H2O <-> L-Alanine + L-Methionine | cytosol | - | - | -
rxn35484_c: Selenocysteine reductase | Pyridoxine phosphate + Selenocysteine <-> Pyridoxal phosphate + L-Alanine + H+ + Selenide | cytosol | - | - | -
rxn28171_c: RXN-11040 | Selenide <-> Selenocysteine | cytosol | - | - | -
rxn33967_c: Glutamate Synthase | Glutamine + NADPH + 2-Oxoglutarate + H+ <-> NADP + 2 L-Glutamate | cytosol | 1.4.1.13 | - | -
rxn40941_c | Histamine + ATP + L-Glutamate -> ADP + Phosphate + H+ | cytosol | 6.3.2.18 | - | -
rxn08295_c: diacylglycerol kinase (n-C14:0) | ATP + 1,2-Diacyl-sn-glycerol ditetradecanoyl <-> 1,2-ditetradecanoyl-sn-glycerol 3-phosphate + ADP | cytosol | 2.7.1.107 | - | -
rxn08200_c: CDP-Diacylglycerol pyrophostatase (n-C14:0) | CDP-1,2-ditetradecanoylglycerol + H2O <-> CMP + H+ + 1,2-ditetradecanoyl-sn-glycerol 3-phosphate | cytosol | 3.6.1.26 | - | -
rxn09180_c: protoporphyrinogen oxidase (anaerobic) | ProtoporphyrinogenIX + 3 Fumarate <-> Protoporphyrin + 3 Succinate | cytosol | 1.3.3.4 | - | -
rxn33894_c: ADP Glucose Pyrophosphorylase | 50 ATP + 50 Glucose-1-phosphate <-> 50 ADP + 50 PPi + Starch | cytosol | 2.7.7.27 | - | -
rxn30984_c: RXN0-5181 | H2O + 6 Amylose <-> Maltohexaose | cytosol | - | - | -
rxn33998_c: Imidazole Glycerol Phosphate Synthase | phosphoribulosylformimino-AICAR-phosphate + Glutamine -> imidazole acetol-phosphate + H2O + L-Glutamate + H+ + AICAR | cytosol | 2.4.2.-, 4.2.1.19 | - | -
rxn30136_c: Imidazoleglycerol-phosphate dehydratase | episterol ester, yeast-specific <-> H2O + imidazole acetol-phosphate | cytosol | - | - | -
rxn00032_c: Choline:oxygen 1-oxidoreductase | 2 Choline + O2 -> 2 Betaine aldehyde + 2 H2O | cytosol | 1.1.3.17 | - | -
rxn18011_c: Glucan 1,4-Alpha-Maltohexaosidase | H2O -> Maltohexaose | cytosol | 3.2.1.1, 3.2.1.98 | - | -
rxn06477_c: rxn06477 | Cycloartenol <-> Zymosterol | cytosol | - | - | -
rxn03190_c: rxn03190 | 2 CO2 + Zymosterol -> 6 NADPH + 6 O2 + 6 H+ | cytosol | 1.1.1.170, 1.1.1.270, 1.14.13.72 | - | -
dna_rxn: DNA replication | dATP + 0.5 dCTP + TTP + 0.5 dGTP + 4 ATP + H2O -> DNA replication + 4 ADP + 4 Phosphate + PPi | cytosol | - | - | -
rxn03784_c: rxn03784 | H2O + NADP + Styrene oxide -> NADPH + O2 + FAD + H+ + Styrene | cytosol | 1.14.13.- | - | -
rxn33854_c: Succinate --CoA Ligase (ADP forming) | ADP + Succinyl-CoA -> ATP + CoA + Succinate | cytosol | 6.2.1.5 | - | -
rxn13143_c: Threonine dehydrogenase | H2O + NAD + L-Threonine <-> NADH + Acetate + Glycine + 2 H+ | cytosol | - | - | -
rxn00277_c: rxn00277 | Glycine <-> HCN | cytosol | - | - | -
rxn23650_c: Glycine/Sarcosine/Dimethylglycine N-Methyltransferase | 3 S-Adenosyl-L-methionine + Glycine <-> BET + 3 S-Adenosyl-homocysteine + 3 H+ | cytosol | 2.1.1.162 | - | -
rxn11548_c: S-Adenosyl-L-methionine:tRNA (guanine-N1-)-methyltransferase | S-Adenosyl-L-methionine + tRNA guanine <-> S-Adenosyl-homocysteine + tRNA containing N1-methylguanine + H+ | cytosol | - | mpb:C985_0662 | -
rxn07214_c: S-adenosyl-L-methionine:rRNA (guanine-N2-)-methyltransferase | rRNA + S-Adenosyl-L-methionine <-> rRNA containing N2-methylguanine + S-Adenosyl-homocysteine | cytosol | 2.1.1.171, 2.1.1.172, 2.1.1.173 | tbm:BK010_01625 or dsf:UWK_00711 | -
rxn47591_c | NAD <-> Nicotinamide + N1-(beta-D-ribosyl)adenosine 5'(P1),5''(P2)-cyclic diphosphate | cytosol | - | - | -
rxn47816_c | N1-(beta-D-ribosyl)adenosine 5'(P1),5''(P2)-cyclic diphosphate + H2O <-> 3 H+ + Phosphoribosyl-AMP | cytosol | - | - | -
rxn05017_c: acyl-CoA:malonyl-CoA C-acyltransferase (decarboxylating, oxoacyl- | Dihydromonacolin L -> 11 NADPH + S-Adenosyl-L-methionine + Acetyl-CoA + 10 H+ + 8 Malonyl-CoA | cytosol | 2.3.1.161 | - | -
rxn13428_c: biotin-synthase--ala-L-producing | 2 S-Adenosyl-L-methionine + L-Cysteine + Dethiobiotin -> L-Alanine + 2 L-Methionine + BIOT + 2 Deoxyadenosine | cytosol | - | - | -
rxn23024_c: Pyridoxal 5'-Phosphate Synthase (Glutamine Hydrolyzing) | NH3 + ribose-5-phosphate + Glyceraldehyde3-phosphate -> 4 H2O + Phosphate + Pyridoxal phosphate + H+ | cytosol | 4.3.3.6 | - | -
rxn10737_c: CDP diacylglycerol inositon 3-phosphatidyltransferase | L-Inositol + CDP-1,2-dihexadecanoylglycerol <-> CMP + H+ + 1-Phosphatidyl-myo-inositol | cytosol | - | - | -
rxn10633_c: phospholipase C | H2O + 1-Phosphatidyl-myo-inositol <-> Inositol 1-phosphate + H+ + 1,2-Diacyl-sn-glycerol dihexadecanoyl | cytosol | - | - | -
rxn08297_c: diacylglycerol kinase (n-C16:0) | 1,2-Diacyl-sn-glycerol dihexadecanoyl + ATP <-> 1,2-dihexadecanoyl-sn-glycerol 3-phosphate + ADP | cytosol | 2.7.1.107 | - | -
rxn10280_c: palmitoyl-UDP-glucosyltransferase (monoglucosyl) | UDP-glucose + 1,2-Diacyl-sn-glycerol dihexadecanoyl <-> Monoglucosyl-1,2 dipalmitoylglycerol + UDP | cytosol | - | - | -
rxn10271_c: palmitoyl-UDP-glucosyltransferase (diglucosyl) | UDP-glucose + Monoglucosyl-1,2 dipalmitoylglycerol <-> UDP + Diglucosyl-1,2 dipalmitoylglycerol | cytosol | - | - | -
rxn00859_c: L-Histidinol:NAD+ oxidoreductase | L-Histidinol + H2O + 2 NAD <-> L-Histidine + 2 NADH + 3 H+ | cytosol | 1.1.1.23 | - | -
rxn17240_c: Nadh2-Dependent Aspartate Dehydrogenase | H2O + L-Aspartate + NAD(P)+ <-> NH3 + Oxaloacetate + H+ + NADH-P-OR-NOP | cytosol | 1.4.1.21 | - | -
rxn18920_c: 4-Aminobenzoate Hydroxylase | O2 + 2 H+ + ABEE + NADH-P-OR-NOP <-> H2O + CO2 + p-Aminophenol + NAD(P)+ | cytosol | 1.14.13.27 | - | -